Microbial metabolism in diverse environments - Geomonas paludis (part 2 of 2)
KEGG pathway gpl01120
Organism: Geomonas paludis (Prokaryotes > Bacteria > Thermodesulfobacteriota > Geomonas)
The steps and any description are KEGG's general ones. This genome's genes are matched to them by orthology.

Further reactions:
- D-Glyceraldehyde <=> D-Glycerate. D-Glyceraldehyde + H2O + Oxidized ferredoxin <=> D-Glycerate + H+ + Reduced ferredoxin (R08571, EC 1.2.7.5). Catalysed by aldehyde:ferredoxin oxidoreductase: M1B72_06470, M1B72_11690, M1B72_11750, M1B72_16915, M1B72_19735, M1B72_20330.
- L-Aspartate <=> 4-Phospho-L-aspartate. ATP + L-Aspartate <=> ADP + 4-Phospho-L-aspartate (R00480, EC 2.7.2.4). Catalysed by aspartate kinase: M1B72_06030.
- 4-Phospho-L-aspartate <=> L-Aspartate 4-semialdehyde. L-Aspartate 4-semialdehyde + Orthophosphate + NADP+ <=> 4-Phospho-L-aspartate + NADPH + H+ (R02291, EC 1.2.1.11). Catalysed by aspartate-semialdehyde dehydrogenase: asd (M1B72_04260), M1B72_04265.
- D-Fructose 6-phosphate <=> D-Fructose 1,6-bisphosphate. ATP + D-Fructose 6-phosphate <=> ADP + D-Fructose 1,6-bisphosphate (R00756, EC 2.7.1.11). Catalysed by 6-phosphofructokinase 1: pfkA (M1B72_12280); ATP-dependent phosphofructokinase / diphosphate-dependent phosphofructokinase: M1B72_14290, M1B72_15265.
- Oxaloacetate <=> Phosphoenolpyruvate. ATP + Oxaloacetate <=> ADP + Phosphoenolpyruvate + CO2 (R00341, EC 4.1.1.49). Catalysed by phosphoenolpyruvate carboxykinase (ATP): pckA (M1B72_18010).
- Nitrite <=> Nitrate. Nitrite + Acceptor + H2O <=> Nitrate + Reduced acceptor (R00798, EC 1.7.99.-). Catalysed by nitrate reductase / nitrite oxidoreductase, alpha subunit: M1B72_12940; nitrate reductase gamma subunit: M1B72_12955.
- Nitrate <=> Nitrite. Nitrate + Hydroquinone <=> Nitrite + Quinone + H2O (R09497, EC 1.7.5.1). Catalysed by nitrate reductase / nitrite oxidoreductase, alpha subunit: M1B72_12940; nitrate reductase gamma subunit: M1B72_12955.
- Nitrite <=> Ammonia. Ammonia + 2 H2O + 6 Ferricytochrome c <=> Nitrite + 6 Ferrocytochrome c + 6 H+ (R05712, EC 1.7.2.2). Catalysed by nitrite reductase (cytochrome c-552): M1B72_11440, M1B72_14820, M1B72_14940.
- (Z)-But-2-ene-1,2,3-tricarboxylate <=> (2S,3R)-3-Hydroxybutane-1,2,3-tricarboxylate. (2S,3R)-3-Hydroxybutane-1,2,3-tricarboxylate <=> (Z)-But-2-ene-1,2,3-tricarboxylate + H2O (R04425, EC 4.2.1.99). Catalysed by aconitate hydratase 2 / 2-methylisocitrate dehydratase: acnB; aconitate hydratase A / 2-methylisocitrate dehydratase: acnA.
- Nitric oxide <=> Nitrous oxide. 2 Nitric oxide + 2 Ferrocytochrome c + 2 H+ <=> Nitrous oxide + 2 Ferricytochrome c + H2O (R00294, EC 1.7.2.5). Catalysed by nitric oxide reductase subunit C: M1B72_05960; nitric oxide reductase subunit B: M1B72_01020, M1B72_05955.
- Acetylene <=> Ethylene. Acetylene + Reduced ferredoxin + 2 H+ + ATP + H2O <=> Ethylene + Oxidized ferredoxin + ADP + Orthophosphate (R05496, EC 1.18.6.1). Catalysed by nitrogenase molybdenum-iron protein alpha chain: nifD (M1B72_11400); nitrogenase iron protein NifH: M1B72_07025, nifH (M1B72_11405); nitrogenase molybdenum-iron protein beta chain: nifK (M1B72_11395).
- Glycolate <=> Glyoxylate. Glycolate + Oxygen <=> Glyoxylate + Hydrogen peroxide (R00475, EC 1.1.3.15). Catalysed by glycolate dehydrogenase FAD-linked subunit: M1B72_14705, M1B72_18885; glycolate dehydrogenase iron-sulfur subunit: M1B72_14700, M1B72_18890.
- Glycolate <=> Glyoxylate. Glycolate + Acceptor <=> Glyoxylate + Reduced acceptor (R00476, EC 1.1.99.14). Catalysed by glycolate dehydrogenase FAD-linked subunit: M1B72_14705, M1B72_18885; glycolate dehydrogenase iron-sulfur subunit: M1B72_14700, M1B72_18890.
- Glycolate <=> Glyoxylate. Glycolate + NAD+ <=> Glyoxylate + NADH + H+ (R00717, EC 1.1.1.29). Catalysed by glycerate dehydrogenase: M1B72_08135, M1B72_20345.
- Succinate <=> Fumarate. Succinate + 2 Ferricytochrome c <=> Fumarate + 2 Ferrocytochrome c (R13137, EC 1.3.2.4). Catalysed by fumarate reductase (cytochrome): M1B72_00310, M1B72_19080.
- Pyruvate <=> Phosphoenolpyruvate. ATP + Pyruvate <=> ADP + Phosphoenolpyruvate (R00200, EC 2.7.1.40). Catalysed by pyruvate kinase: pyk (M1B72_16260).
- Pyruvate <=> Acetyl-CoA. Pyruvate + CoA + NAD+ <=> Acetyl-CoA + CO2 + NADH + H+ (R00209, EC 1.2.1.104). Catalysed by pyruvate dehydrogenase E1 component subunit alpha: pdhA (M1B72_10395), pdhA (M1B72_19445); pyruvate dehydrogenase E1 component subunit beta: M1B72_10415, M1B72_19440; dihydrolipoyl dehydrogenase: lpdA (M1B72_18140); pyruvate dehydrogenase E2 component (dihydrolipoyllysine-residue acetyltransferase): M1B72_10420, M1B72_19435.
- Succinate semialdehyde <=> Succinate. Succinate semialdehyde + NAD+ + H2O <=> Succinate + NADH + H+ (R00713, EC 1.2.1.16). Catalysed by succinate-semialdehyde dehydrogenase / glutarate-semialdehyde dehydrogenase: gabD.
- Succinate semialdehyde <=> Succinate. Succinate semialdehyde + NADP+ + H2O <=> Succinate + NADPH + H+ (R00714, EC 1.2.1.16, 1.2.1.79). Catalysed by succinate-semialdehyde dehydrogenase / glutarate-semialdehyde dehydrogenase: gabD.
- (S)-3-Hydroxybutanoyl-CoA <=> Acetoacetyl-CoA. (S)-3-Hydroxybutanoyl-CoA + NADP+ <=> Acetoacetyl-CoA + NADPH + H+ (R01976, EC 1.1.1.157). Catalysed by 3-hydroxybutyryl-CoA dehydrogenase: M1B72_06800.
- Oxaloacetate <=> Phosphoenolpyruvate. GTP + Oxaloacetate <=> GDP + Phosphoenolpyruvate + CO2 (R00431, EC 4.1.1.32). Catalysed by phosphoenolpyruvate carboxykinase (GTP): M1B72_18005.
- Oxaloacetate <=> Phosphoenolpyruvate. ITP + Oxaloacetate <=> IDP + Phosphoenolpyruvate + CO2 (R00726, EC 4.1.1.32). Catalysed by phosphoenolpyruvate carboxykinase (GTP): M1B72_18005.
- L-Glutamate <=> L-Glutamine. 2 L-Glutamate + NADP+ <=> L-Glutamine + 2-Oxoglutarate + NADPH + H+ (R00114, EC 1.4.1.13). Catalysed by glutamate synthase (NADPH) large chain: gltB; glutamate synthase (NADPH) small chain: gltA, M1B72_14480.
- L-Glutamate <=> 2-Oxoglutarate. L-Glutamate + NAD+ + H2O <=> 2-Oxoglutarate + Ammonia + NADH + H+ (R00243, EC 1.4.1.2). Catalysed by glutamate dehydrogenase: M1B72_06630, M1B72_11745, M1B72_14130, M1B72_20335.
- 2-Oxoglutarate <=> Succinyl-CoA. 2-Oxoglutarate + CoA + NAD+ <=> Succinyl-CoA + CO2 + NADH + H+ (R08549, EC 1.2.1.105). Catalysed by 2-oxoglutarate dehydrogenase E1 component: M1B72_18150; dihydrolipoyl dehydrogenase: lpdA; 2-oxoglutarate dehydrogenase E2 component (dihydrolipoamide succinyltransferase): odhB (M1B72_18145).
- 4-Aminobutanoate <=> Succinate semialdehyde. 4-Aminobutanoate + 2-Oxoglutarate <=> Succinate semialdehyde + L-Glutamate (R01648, EC 2.6.1.19). Catalysed by 4-aminobutyrate aminotransferase: M1B72_15755; 4-aminobutyrate aminotransferase / (S)-3-amino-2-methylpropionate transaminase / 5-aminovalerate transaminase: gabT.
- L-Glutamate <=> L-Glutamyl-tRNA(Glu). tRNA(Glu) + L-Glutamate + ATP <=> L-Glutamyl-tRNA(Glu) + Diphosphate + AMP (R05578, EC 6.1.1.17). Catalysed by glutamyl-tRNA synthetase: gltX (M1B72_10290).
- L-Glutamyl-tRNA(Glu) <=> (S)-4-Amino-5-oxopentanoate. L-Glutamyl-tRNA(Glu) + NADPH + H+ <=> (S)-4-Amino-5-oxopentanoate + tRNA(Glu) + NADP+ (R04109, EC 1.2.1.70). Catalysed by glutamyl-tRNA reductase: hemA (M1B72_19685).
- (S)-4-Amino-5-oxopentanoate <=> 5-Aminolevulinate. 5-Aminolevulinate <=> (S)-4-Amino-5-oxopentanoate (R02272, EC 5.4.3.8). Catalysed by glutamate-1-semialdehyde 2,1-aminomutase: hemL (M1B72_00840), M1B72_11755.
- 5-Aminolevulinate <=> Porphobilinogen. 2 5-Aminolevulinate <=> Porphobilinogen + 2 H2O (R00036, EC 4.2.1.24). Catalysed by porphobilinogen synthase: hemB (M1B72_19670).
- Porphobilinogen <=> Hydroxymethylbilane. 4 Porphobilinogen + H2O <=> Hydroxymethylbilane + 4 Ammonia (R00084, EC 2.5.1.61). Catalysed by hydroxymethylbilane synthase: hemC (M1B72_19680).
- Hydroxymethylbilane <=> Uroporphyrinogen III. Hydroxymethylbilane <=> Uroporphyrinogen III + H2O (R03165, EC 4.2.1.75). Catalysed by uroporphyrinogen III methyltransferase / synthase: cobA (M1B72_19675).
- Uroporphyrinogen III <=> Precorrin 2. 2 S-Adenosyl-L-methionine + Uroporphyrinogen III <=> 2 S-Adenosyl-L-homocysteine + Precorrin 2 (R03194, EC 2.1.1.107). Catalysed by uroporphyrinogen III methyltransferase / synthase: cobA.
- 3-Phospho-D-glycerate <=> 3-Phosphonooxypyruvate. 3-Phospho-D-glycerate + NAD+ <=> 3-Phosphonooxypyruvate + NADH + H+ (R01513, EC 1.1.1.95). Catalysed by D-3-phosphoglycerate dehydrogenase / 2-oxoglutarate reductase: serA (M1B72_12075).
- D-Glyceraldehyde 3-phosphate <=> 3-Phospho-D-glycerate. D-Glyceraldehyde 3-phosphate + NADP+ + H2O <=> 3-Phospho-D-glycerate + NADPH + H+ (R01058, EC 1.2.1.9). Catalysed by glyceraldehyde-3-phosphate dehydrogenase (NADP+): M1B72_08425.
- D-Fructose 6-phosphate <=> D-Fructose 1,6-bisphosphate. Diphosphate + D-Fructose 6-phosphate <=> Orthophosphate + D-Fructose 1,6-bisphosphate (R00764, EC 2.7.1.90). Catalysed by ATP-dependent phosphofructokinase / diphosphate-dependent phosphofructokinase: M1B72_14290, M1B72_15265.
- D-Ribose 5-phosphate <=> 5-Phospho-alpha-D-ribose 1-diphosphate. ATP + D-Ribose 5-phosphate <=> AMP + 5-Phospho-alpha-D-ribose 1-diphosphate (R01049, EC 2.7.6.1). Catalysed by ribose-phosphate pyrophosphokinase: M1B72_14065.
- Glutaconyl-1-CoA <=> Crotonoyl-CoA. Glutaconyl-1-CoA <=> Crotonoyl-CoA + CO2 (R03028, EC 1.3.8.6, 7.2.4.5). Catalysed by glutaconyl-CoA/methylmalonyl-CoA decarboxylase subunit gamma: M1B72_20150; glutaconyl-CoA/methylmalonyl-CoA decarboxylase subunit delta: M1B72_20155.
- L-Serine <=> O-Acetyl-L-serine. L-Serine + Acetyl-CoA <=> O-Acetyl-L-serine + CoA (R00586, EC 2.3.1.30). Catalysed by serine O-acetyltransferase: cysE (M1B72_08115).
- Hydrogen sulfide + O-Acetyl-L-serine <=> Acetate + L-Cysteine. O-Acetyl-L-serine + Hydrogen sulfide <=> L-Cysteine + Acetate (R00897, EC 2.5.1.47). Catalysed by cysteine synthase: cysK (M1B72_11960).
- L-Serine <=> 5,10-Methylenetetrahydromethanopterin. L-Serine + 5,6,7,8-Tetrahydromethanopterin <=> 5,10-Methylenetetrahydromethanopterin + Glycine + H2O (R09099, EC 2.1.2.1). Catalysed by glycine hydroxymethyltransferase: M1B72_15625.
- 2-Phospho-D-glycerate <=> 3-Phospho-D-glycerate (R01518, EC 5.4.2.11, 5.4.2.12). Catalysed by 2,3-bisphosphoglycerate-dependent phosphoglycerate mutase: gpmA (M1B72_03035); 2,3-bisphosphoglycerate-independent phosphoglycerate mutase: gpmI (M1B72_01725); 2,3-bisphosphoglycerate-independent phosphoglycerate mutase: M1B72_09315.
- alpha-D-Glucose 6-phosphate <=> beta-D-Fructose 6-phosphate (R02740, EC 5.3.1.9). Catalysed by glucose-6-phosphate isomerase: M1B72_03565.
- 4-Hydroxybenzoate <=> Phenol. 4-Hydroxybenzoate <=> Phenol + CO2 (R01238, EC 4.1.1.61). Catalysed by flavin prenyltransferase: M1B72_20785.
- Formate <=> CO2. Formate + NAD+ <=> H+ + CO2 + NADH (R00519, EC 1.17.1.9). Catalysed by formate dehydrogenase major subunit: fdnG (M1B72_10345), fdnG (M1B72_10825); formate dehydrogenase iron-sulfur subunit: M1B72_10350, M1B72_10830.
- Formate <=> CO2. Formate + Coenzyme F420 <=> CO2 + Reduced coenzyme F420 (R10797, EC 1.17.98.3). Catalysed by formate dehydrogenase (coenzyme F420) beta subunit: M1B72_00020.
- L-Aspartate 4-semialdehyde <=> (2S,4S)-4-Hydroxy-2,3,4,5-tetrahydrodipicolinate. L-Aspartate 4-semialdehyde + Pyruvate <=> (2S,4S)-4-Hydroxy-2,3,4,5-tetrahydrodipicolinate + H2O (R10147, EC 4.3.3.7). Catalysed by 4-hydroxy-tetrahydrodipicolinate synthase: dapA (M1B72_00185).
- 3-Hydroxypimeloyl-CoA <=> 3-Oxopimeloyl-CoA. 3-Hydroxypimeloyl-CoA + NAD+ <=> 3-Oxopimeloyl-CoA + NADH + H+ (R05305, EC 1.1.1.35). Catalysed by 3-hydroxyacyl-CoA dehydrogenase: M1B72_11140.
- 3-Oxopimeloyl-CoA <=> Glutaryl-CoA. 3-Oxopimeloyl-CoA + CoA <=> Glutaryl-CoA + Acetyl-CoA (R05586, EC 2.3.1.16). Catalysed by acetyl-CoA acyltransferase: M1B72_11135.
- Ammonia <=> L-Glutamine. ATP + L-Glutamate + Ammonia <=> ADP + Orthophosphate + L-Glutamine (R00253, EC 6.3.1.2). Catalysed by glutamine synthetase: glnA (M1B72_15495), M1B72_15505.
- Acrylic acid <=> Propenoyl-CoA. Acetyl-CoA + Acrylic acid <=> Acetate + Propenoyl-CoA (R05509, EC 2.8.3.12). Catalysed by glutaconate CoA-transferase, subunit A: M1B72_06835; glutaconate CoA-transferase, subunit B: M1B72_06840.
- 3'-Phosphoadenylyl sulfate <=> Adenylyl sulfate. 3'-Phosphoadenylyl sulfate + H2O <=> Adenylyl sulfate + Orthophosphate (R00508, EC 3.1.3.7). Catalysed by bifunctional oligoribonuclease and PAP phosphatase NrnA: M1B72_06240.
- Nitrogen <=> Ammonia. 16 ATP + Nitrogen + 8 Reduced ferredoxin + 8 H+ + 16 H2O <=> 16 Orthophosphate + 16 ADP + 8 Oxidized ferredoxin + 2 Ammonia + Hydrogen (R05185, EC 1.18.6.1). Catalysed by nitrogenase molybdenum-iron protein alpha chain: nifD; nitrogenase iron protein NifH: M1B72_07025, nifH; nitrogenase molybdenum-iron protein beta chain: nifK.
- Thiosulfate <=> Sulfite. Thiosulfate + Cyanide ion <=> Sulfite + Thiocyanate (R01931, EC 2.8.1.1). Catalysed by thiosulfate/3-mercaptopyruvate sulfurtransferase: M1B72_08825.
- D-Glucose 1-phosphate <=> UDP-glucose. UTP + D-Glucose 1-phosphate <=> Diphosphate + UDP-glucose (R00289, EC 2.7.7.9). Catalysed by UTP--glucose-1-phosphate uridylyltransferase: galU (M1B72_07390).
- UDP-glucose <=> UDP-glucuronate. UDP-glucose + H2O + 2 NAD+ <=> UDP-glucuronate + 2 NADH + 2 H+ (R00286, EC 1.1.1.22). Catalysed by UDPglucose 6-dehydrogenase: M1B72_10250.
- Ethanol <=> Acetaldehyde. Ethanol + NADP+ <=> Acetaldehyde + NADPH + H+ (R00746, EC 1.1.1.2). Catalysed by alcohol dehydrogenase (NADP+): M1B72_19725.
- Ethanol <=> Acetaldehyde. Ethanol + NAD+ <=> Acetaldehyde + NADH + H+ (R00754, EC 1.1.1.1). Catalysed by alcohol dehydrogenase: M1B72_06475.
- D-Fructose 1-phosphate <=> Glycerone phosphate. D-Fructose 1-phosphate <=> Glycerone phosphate + D-Glyceraldehyde (R02568, EC 4.1.2.13). Catalysed by fructose-bisphosphate aldolase, class II: M1B72_17340.
- beta-D-Glucose <=> beta-D-Glucose 6-phosphate. ATP + beta-D-Glucose <=> ADP + beta-D-Glucose 6-phosphate (R01600, EC 2.7.1.2). Catalysed by glucokinase: glk (M1B72_11855); glucokinase: M1B72_06335.
- alpha-D-Glucose <=> alpha-D-Glucose 6-phosphate. ATP + alpha-D-Glucose <=> ADP + alpha-D-Glucose 6-phosphate (R01786, EC 2.7.1.2). Catalysed by glucokinase: glk; glucokinase: M1B72_06335.
- Butanoyl-CoA <=> Crotonoyl-CoA. Butanoyl-CoA + FAD <=> FADH2 + Crotonoyl-CoA (R01175, EC 1.3.8.1). Catalysed by butyryl-CoA dehydrogenase: M1B72_06810, M1B72_06830.
- Benzoyl phosphate <=> Benzoate. Benzoyl phosphate + H2O <=> Benzoate + Orthophosphate (R01421, EC 3.6.1.7). Catalysed by acylphosphatase: M1B72_17235.
- O-Phospho-L-homoserine <=> L-Threonine. O-Phospho-L-homoserine + H2O <=> L-Threonine + Orthophosphate (R01466, EC 4.2.3.1). Catalysed by threonine synthase: thrC (M1B72_06210).
- L-Threonine <=> Glycine. L-Threonine <=> Glycine + Acetaldehyde (R00751, EC 4.1.2.48). Catalysed by threonine aldolase: ltaE (M1B72_03560), M1B72_09480.
- L-Homoserine <=> L-Aspartate 4-semialdehyde. L-Homoserine + NAD+ <=> L-Aspartate 4-semialdehyde + NADH + H+ (R01773, EC 1.1.1.3). Catalysed by homoserine dehydrogenase: M1B72_15290.
- L-Homoserine <=> L-Aspartate 4-semialdehyde. L-Homoserine + NADP+ <=> L-Aspartate 4-semialdehyde + NADPH + H+ (R01775, EC 1.1.1.3). Catalysed by homoserine dehydrogenase: M1B72_15290.
- L-Homoserine <=> O-Succinyl-L-homoserine. Succinyl-CoA + L-Homoserine <=> CoA + O-Succinyl-L-homoserine (R01777, EC 2.3.1.46). Catalysed by homoserine O-acetyltransferase/O-succinyltransferase: M1B72_20095.
- LL-2,6-Diaminoheptanedioate <=> meso-2,6-Diaminoheptanedioate (R02735, EC 5.1.1.7). Catalysed by diaminopimelate epimerase: dapF (M1B72_20045).
- meso-2,6-Diaminoheptanedioate <=> L-Lysine. meso-2,6-Diaminoheptanedioate <=> L-Lysine + CO2 (R00451, EC 4.1.1.20). Catalysed by diaminopimelate decarboxylase: M1B72_14430.
- 2-Carboxy-2,5-dihydro-5-oxofuran-2-acetate <=> 2-Oxo-2,3-dihydrofuran-5-acetate. 2-Carboxy-2,5-dihydro-5-oxofuran-2-acetate <=> 2-Oxo-2,3-dihydrofuran-5-acetate + CO2 (R03470, EC 4.1.1.44). Catalysed by 4-carboxymuconolactone decarboxylase: M1B72_19745.
- D-Allose 6-phosphate <=> D-Allulose 6-phosphate (R09030, EC 5.3.1.6). Catalysed by ribose 5-phosphate isomerase B: rpiB.
- 7-Methyl-3-oxo-6-octenoyl-CoA <=> 5-Methylhex-4-enoyl-CoA + Acetyl-CoA. 7-Methyl-3-oxo-6-octenoyl-CoA + CoA <=> 5-Methylhex-4-enoyl-CoA + Acetyl-CoA (R08091, EC 2.3.1.16). Catalysed by acetyl-CoA acyltransferase: M1B72_11135.
- 5-Methyl-3-oxo-4-hexenoyl-CoA <=> 3-Methylcrotonyl-CoA. 5-Methyl-3-oxo-4-hexenoyl-CoA + CoA <=> 3-Methylcrotonyl-CoA + Acetyl-CoA (R08095, EC 2.3.1.16). Catalysed by acetyl-CoA acyltransferase: M1B72_11135.
- 2,3,4,5-Tetrahydrodipicolinate <=> (2S,4S)-4-Hydroxy-2,3,4,5-tetrahydrodipicolinate. 2,3,4,5-Tetrahydrodipicolinate + NAD+ + H2O <=> (2S,4S)-4-Hydroxy-2,3,4,5-tetrahydrodipicolinate + NADH + H+ (R04198, EC 1.17.1.8). Catalysed by 4-hydroxy-tetrahydrodipicolinate reductase: dapB (M1B72_00190), M1B72_20470.
- 2,3,4,5-Tetrahydrodipicolinate <=> (2S,4S)-4-Hydroxy-2,3,4,5-tetrahydrodipicolinate. 2,3,4,5-Tetrahydrodipicolinate + NADP+ + H2O <=> (2S,4S)-4-Hydroxy-2,3,4,5-tetrahydrodipicolinate + NADPH + H+ (R04199, EC 1.17.1.8). Catalysed by 4-hydroxy-tetrahydrodipicolinate reductase: dapB, M1B72_20470.
- N-Succinyl-LL-2,6-diaminoheptanedioate <=> N-Succinyl-2-L-amino-6-oxoheptanedioate. N-Succinyl-LL-2,6-diaminoheptanedioate + 2-Oxoglutarate <=> N-Succinyl-2-L-amino-6-oxoheptanedioate + L-Glutamate (R04475, EC 2.6.1.17). Catalysed by acetylornithine/N-succinyldiaminopimelate aminotransferase: M1B72_02410.
- trans-3-Chloro-2-propene-1-ol <=> trans-3-Chloroallyl aldehyde. trans-3-Chloro-2-propene-1-ol + NAD+ <=> trans-3-Chloroallyl aldehyde + NADH + H+ (R05233, EC 1.1.1.1). Catalysed by alcohol dehydrogenase: M1B72_06475.
- cis-3-Chloro-2-propene-1-ol <=> cis-3-Chloroallyl aldehyde. cis-3-Chloro-2-propene-1-ol + NAD+ <=> cis-3-Chloroallyl aldehyde + NADH + H+ (R05234, EC 1.1.1.1). Catalysed by alcohol dehydrogenase: M1B72_06475.
- Benzoylacetyl-CoA <=> Benzoyl-CoA. Benzoylacetyl-CoA + CoA <=> Benzoyl-CoA + Acetyl-CoA (R05506, EC 2.3.1.16). Catalysed by acetyl-CoA acyltransferase: M1B72_11135.
- 1-Hydroxymethylnaphthalene <=> 1-Naphthaldehyde. 1-Hydroxymethylnaphthalene + NAD+ <=> 1-Naphthaldehyde + NADH + H+ (R06917, EC 1.1.1.1). Catalysed by alcohol dehydrogenase: M1B72_06475.
- (2-Naphthyl)methanol <=> 2-Naphthaldehyde. (2-Naphthyl)methanol + NAD+ <=> 2-Naphthaldehyde + NADH + H+ (R06927, EC 1.1.1.1). Catalysed by alcohol dehydrogenase: M1B72_06475.
- 2,4-Diamino-6-nitrotoluene <=> 2,4-Diamino-6-hydroxylaminotoluene (R08034, EC 1.12.99.6, 1.2.7.1, 1.2.7.4). Catalysed by pyruvate ferredoxin oxidoreductase alpha subunit: M1B72_17805; pyruvate ferredoxin oxidoreductase beta subunit: M1B72_17800; anaerobic carbon-monoxide dehydrogenase iron sulfur subunit: M1B72_11695, M1B72_20995; anaerobic carbon-monoxide dehydrogenase catalytic subunit: cooS; hydrogenase large subunit: M1B72_15800, M1B72_19890; hydrogenase small subunit: M1B72_15815, M1B72_19885.
- 3,24-Dioxocholest-4-en-26-oyl-CoA <=> 3-Oxochol-4-en-24-oyl-CoA. 3,24-Dioxocholest-4-en-26-oyl-CoA + CoA <=> 3-Oxochol-4-en-24-oyl-CoA + Propanoyl-CoA (R13467, EC 2.3.1.16). Catalysed by acetyl-CoA acyltransferase: M1B72_11135.
- 3,22-Dioxochol-4-en-24-oyl-CoA <=> 3-Oxopregnene-20-carboxyl-CoA. 3,22-Dioxochol-4-en-24-oyl-CoA + CoA <=> 3-Oxopregnene-20-carboxyl-CoA + Acetyl-CoA (R13471, EC 2.3.1.16). Catalysed by acetyl-CoA acyltransferase: M1B72_11135.
- 3-[(3aS,4S,5R,7aS)-5-Hydroxy-7a-methyl-1-oxooctahydro-1H-inden-4-yl]-3-oxopropanoyl-CoA <=> (3aS,4S,5R,7aS)-5-Hydroxy-7a-methyl-1-oxooctahydro-1H-indene-4-carboxyl-CoA + Acetyl-CoA. 3-[(3aS,4S,5R,7aS)-5-Hydroxy-7a-methyl-1-oxooctahydro-1H-inden-4-yl]-3-oxopropanoyl-CoA + CoA <=> (3aS,4S,5R,7aS)-5-Hydroxy-7a-methyl-1-oxooctahydro-1H-indene-4-carboxyl-CoA + Acetyl-CoA (R13479, EC 2.3.1.16). Catalysed by acetyl-CoA acyltransferase: M1B72_11135.
- 9-Carboxy-6-methyl-3,7-dioxononanoyl-CoA <=> 7-Carboxy-4-methyl-5-oxoheptanoyl-CoA. 9-Carboxy-6-methyl-3,7-dioxononanoyl-CoA + CoA <=> 7-Carboxy-4-methyl-5-oxoheptanoyl-CoA + Acetyl-CoA (R13483, EC 2.3.1.16). Catalysed by acetyl-CoA acyltransferase: M1B72_11135.

Other genes on the map:
- M1B72_16835: cupin domain-containing protein [K26933; EC 4.2.99.25]

Modules complete in this genome:
- Pentose phosphate pathway, non-oxidative phase, fructose-6P => ribose-5P (M00007)
- Phosphate acetyltransferase-acetate kinase pathway, acetyl-CoA => acetate (M00579)
- CAM (Crassulacean acid metabolism), dark (M00168)
- CAM (Crassulacean acid metabolism), light (M00169)
- Nitrogen fixation, nitrogen => ammonia (M00175)
